Glycerophospholipid Metabolism in an organism or community that the file does not name (part 1 of 2)
Subsystem of target_model_Cluster30_nrps (kaist-sbml/gem), a genome-scale metabolic model of an organism or community that the file does not name. It holds 194 reactions and 17 genes.

reaction | equation | compartment | EC | gene rule | PMID
acyl-(acyl carrier protein):phosphate acyltransferase (C14:0) | Myristoyl-ACP (n-C14:0ACP) + Phosphate + H+ => acyl carrier protein + Tetradecanoyl-phosphate (n-C14:0) | cytoplasm | - | - | -
acyl-phosphate:glycerol-3-phosphate acyltransferase (C14:0) | Glycerol 3-phosphate + Tetradecanoyl-phosphate (n-C14:0) => H+ + 1-tetradecanoyl-sn-glycerol 3-phosphate + Phosphate | cytoplasm | - | - | -
1-tetradecanoyl-sn-glycerol 3-phosphate O-acyltransferase (n-C14:0) | 1-tetradecanoyl-sn-glycerol 3-phosphate + Myristoyl-ACP (n-C14:0ACP) => 1,2-ditetradecanoyl-sn-glycerol 3-phosphate + acyl carrier protein | cytoplasm | 2.3.1.51 | SAP1_RS37645 or SAP1_RS36620 or SAP1_RS34925 or SAP1_RS31390 or SAP1_RS33630 | -
CDP-diacylglycerol synthetase (n-C14:0) | CTP + 1,2-ditetradecanoyl-sn-glycerol 3-phosphate + H+ => CDP-1,2-ditetradecanoylglycerol + Diphosphate | cytoplasm | 2.7.7.41 | SAP1_RS13700 | -
cardiolipin synthase II (n-C14:0) | Phosphatidylglycerol (ditetradecanoyl, n-C14:0) + CDP-1,2-ditetradecanoylglycerol => H+ + cardiolipin (tetratetradecanoyl, n-C14:0) + CMP | cytoplasm | - | SAP1_RS35940 | -
cardiolipin synthase (n-C14:0) | 2 Phosphatidylglycerol (ditetradecanoyl, n-C14:0) <=> Glycerol + cardiolipin (tetratetradecanoyl, n-C14:0) | cytoplasm | - | SAP1_RS05845 | -
cardiolipin synthase (n-C12:0) | 2 Phosphatidylglycerol (didodecanoyl, n-C12:0) <=> Glycerol + cardiolipin (tetradodecanoyl, n-C12:0) | cytoplasm | - | SAP1_RS05845 | -
cardiolipin synthase (n-C14:1) | 2 Phosphatidylglycerol (ditetradec-7-enoyl, n-C14:1) <=> Glycerol + cardiolipin (tetratetradec-7-enoyl, n-C14:1) | cytoplasm | - | SAP1_RS05845 | -
cardiolipin synthase (n-C15:0) | 2 Phosphatidylglycerol (dipentadecanoyl, n-C15:0) <=> Glycerol + cardiolipin (tetrapentadecanoyl, n-C15:0) | cytoplasm | - | SAP1_RS05845 | -
cardiolipin synthase (n-C16:0) | 2 Phosphatidylglycerol (dihexadecanoyl, n-C16:0) <=> Glycerol + cardiolipin (tetrahexadecanoyl, n-C16:0) | cytoplasm | - | SAP1_RS05845 | -
cardiolipin synthase (n-C16:1) | 2 Phosphatidylglycerol (dihexadec-9-enoyl, n-C16:1) <=> Glycerol + cardiolipin (tetrahexadec-9-enoyl, n-C16:1) | cytoplasm | - | SAP1_RS05845 | -
cardiolipin synthase (n-C17:0) | 2 Phosphatidylglycerol (diheptadecanoyl, n-C17:0) <=> cardiolipin (tetraheptadecanoyl, n-C17:0) + Glycerol | cytoplasm | - | SAP1_RS05845 | -
cardiolipin synthase (n-C18:0) | 2 Phosphatidylglycerol (dioctadecanoyl, n-C18:0) <=> Glycerol + cardiolipin (tetraoctadecanoyl, n-C18:0) | cytoplasm | - | SAP1_RS05845 | -
cardiolipin synthase (n-C18:1) | 2 Phosphatidylglycerol (dioctadec-11-enoyl, n-C18:1) <=> Glycerol + cardiolipin (tetraoctadec-11-enoyl, n-C18:1) | cytoplasm | - | SAP1_RS05845 | -
cardiolipin synthase (ante-iso-C15:0) | 2 Phosphatidylglycerol (diante-isopentadecanoyl, ante-iso-C15:0) <=> cardiolipin (ante-isotetrapentadecanoyl, ante-iso-C15:0) + Glycerol | cytoplasm | - | SAP1_RS05845 | -
cardiolipin synthase (ante-iso-C17:0) | 2 Phosphatidylglycerol (diante-isoheptadecanoyl, ante-iso-C17:0) <=> cardiolipin (ante-isotetraheptadecanoyl, ante-iso-C17:0) + Glycerol | cytoplasm | - | SAP1_RS05845 | -
cardiolipin synthase (iso-C14:0) | 2 Phosphatidylglycerol (diisotetradecanoyl, iso-C14:0) <=> cardiolipin (isotetratetradecanoyl, iso-C14:0) + Glycerol | cytoplasm | - | SAP1_RS05845 | -
cardiolipin synthase (iso-C15:0) | 2 Phosphatidylglycerol (diisopentadecanoyl, iso-C15:0) <=> cardiolipin (isotetrapentadecanoyl, iso-C15:0) + Glycerol | cytoplasm | - | SAP1_RS05845 | -
cardiolipin synthase (iso-C16:0) | 2 Phosphatidylglycerol (diisohexadecanoyl, iso-C16:0) <=> Glycerol + cardiolipin (isotetrahexadecanoyl, iso-C16:0) | cytoplasm | - | SAP1_RS05845 | -
cardiolipin synthase (iso-C17:0) | 2 Phosphatidylglycerol (diisoheptadecanoyl, iso-C17:0) <=> Glycerol + cardiolipin (isotetraheptadecanoyl, iso-C17:0) | cytoplasm | - | SAP1_RS05845 | -
cardiolipin synthase (iso-C18:0) | 2 Phosphatidylglycerol (diisooctadecanoyl, iso-C18:0) <=> Glycerol + cardiolipin (isotetraoctadecanoyl, iso-C18:0) | cytoplasm | - | SAP1_RS05845 | -
Phosphatidylglycerol synthase (n-C14:0) | CDP-1,2-ditetradecanoylglycerol + Glycerol 3-phosphate => Phosphatidylglycerophosphate (ditetradecanoyl, n-C14:0) + H+ + CMP | cytoplasm | - | SAP1_RS13105 | -
Phosphatidylinositol synthase (n-C14:0) | CDP-1,2-ditetradecanoylglycerol + myo-Inositol => phosphatidylinositol (ditetradecanoyl, n-C14:0) + CMP + H+ | cytoplasm | - | SAP1_RS35175 | -
Phosphatidylserine syntase (n-C14:0) | L-Serine + CDP-1,2-ditetradecanoylglycerol => phosphatidylserine (ditetradecanoyl, n-C14:0) + CMP + H+ | cytoplasm | - | SAP1_RS10135 | -
Phosphatidylserine decarboxylase (n-C14:0) | phosphatidylserine (ditetradecanoyl, n-C14:0) + H+ => phosphatidylethanolamine (ditetradecanoyl, n-C14:0) + CO2 | cytoplasm | - | SAP1_RS10130 | -
Phosphatidate phosphatase (n-C14:0) | 1,2-ditetradecanoyl-sn-glycerol 3-phosphate + H2O => Phosphate + 1,2-Diacyl-sn-glycerol (ditetradecanoyl, n-C14:0) | cytoplasm | - | - | -
Triacylglycerol synthase (n-C14:0) | 1,2-Diacyl-sn-glycerol (ditetradecanoyl, n-C14:0) + Myristoyl-ACP (n-C14:0ACP) => Triacylglycerol (tritetradecanoyl, n-C14:0) + acyl carrier protein | cytoplasm | - | - | -
acylphosphatase (C14:0) | H2O + Tetradecanoyl-phosphate (n-C14:0) => Phosphate + tetradecanoate (n-C14:0) + 2 H+ | cytoplasm | - | SAP1_RS13885 | -
acyl-(acyl carrier protein):phosphate acyltransferase (C15:0) | Phosphate + Pentadecanoyl-ACP (n-C15:0ACP) + H+ => acyl carrier protein + Pentadecanoyl-phosphate (n-C15:0) | cytoplasm | - | - | -
acyl-phosphate:glycerol-3-phosphate acyltransferase (C15:0) | Glycerol 3-phosphate + Pentadecanoyl-phosphate (n-C15:0) => 1-pentadecanoyl-sn-glycerol 3-phosphate + Phosphate + H+ | cytoplasm | - | - | -
1-pentadecanoyl-sn-glycerol 3-phosphate O-acyltransferase (n-C15:0) | 1-pentadecanoyl-sn-glycerol 3-phosphate + Pentadecanoyl-ACP (n-C15:0ACP) => acyl carrier protein + 1,2-dipentadecanoyl-sn-glycerol 3-phosphate | cytoplasm | - | SAP1_RS37645 or SAP1_RS36620 or SAP1_RS34925 or SAP1_RS31390 or SAP1_RS33630 | -
CDP-diacylglycerol synthetase (n-C15:0) | H+ + CTP + 1,2-dipentadecanoyl-sn-glycerol 3-phosphate => Diphosphate + CDP-1,2-dipentadecanoylglycerol | cytoplasm | - | SAP1_RS13700 | -
cardiolipin synthase II (n-C15:0) | Phosphatidylglycerol (dipentadecanoyl, n-C15:0) + CDP-1,2-dipentadecanoylglycerol => cardiolipin (tetrapentadecanoyl, n-C15:0) + H+ + CMP | cytoplasm | - | SAP1_RS35940 | -
Phosphatidylglycerol synthase (n-C15:0) | CDP-1,2-dipentadecanoylglycerol + Glycerol 3-phosphate => H+ + Phosphatidylglycerophosphate (dipentadecanoyl, n-C15:0) + CMP | cytoplasm | - | SAP1_RS13105 | -
Phosphatidylinositol synthase (n-C15:0) | CDP-1,2-dipentadecanoylglycerol + myo-Inositol => H+ + phosphatidylinositol (dipentadecanoyl, n-C15:0) + CMP | cytoplasm | - | SAP1_RS35175 | -
Phosphatidylserine syntase (n-C15:0) | L-Serine + CDP-1,2-dipentadecanoylglycerol => phosphatidylserine (dipentadecanoyl, n-C15:0) + H+ + CMP | cytoplasm | - | SAP1_RS10135 | -
Phosphatidylserine decarboxylase (n-C15:0) | H+ + phosphatidylserine (dipentadecanoyl, n-C15:0) => CO2 + phosphatidylethanolamine (dipentadecanoyl, n-C15:0) | cytoplasm | - | SAP1_RS10130 | -
Phosphatidate phosphatase (n-C15:0) | H2O + 1,2-dipentadecanoyl-sn-glycerol 3-phosphate => Phosphate + 1,2-Diacyl-sn-glycerol (dipentadecanoyl, n-C15:0) | cytoplasm | - | - | -
Triacylglycerol synthase (n-C15:0) | Pentadecanoyl-ACP (n-C15:0ACP) + 1,2-Diacyl-sn-glycerol (dipentadecanoyl, n-C15:0) => Triacylglycerol (tripentadecanoyl, n-C15:0) + acyl carrier protein | cytoplasm | - | - | -
acylphosphatase (C15:0) | Pentadecanoyl-phosphate (n-C15:0) + H2O => Pentadecanoate (n-C15:0) + 2 H+ + Phosphate | cytoplasm | - | SAP1_RS13885 | -
acyl-(acyl carrier protein):phosphate acyltransferase (C16:0) | Palmitoyl-ACP (n-C16:0ACP) + Phosphate + H+ => Hexadecanoyl-phosphate (n-C16:0) + acyl carrier protein | cytoplasm | - | - | -
acyl-phosphate:glycerol-3-phosphate acyltransferase (C16:0) | Hexadecanoyl-phosphate (n-C16:0) + Glycerol 3-phosphate => Phosphate + 1-hexadecanoyl-sn-glycerol 3-phosphate + H+ | cytoplasm | - | - | -
1-hexadecanoyl-sn-glycerol 3-phosphate O-acyltransferase (n-C16:0) | 1-hexadecanoyl-sn-glycerol 3-phosphate + Palmitoyl-ACP (n-C16:0ACP) => 1,2-dihexadecanoyl-sn-glycerol 3-phosphate + acyl carrier protein | cytoplasm | 2.3.1.51 | SAP1_RS37645 or SAP1_RS36620 or SAP1_RS34925 or SAP1_RS31390 or SAP1_RS33630 | -
CDP-diacylglycerol synthetase (n-C16:0) | CTP + 1,2-dihexadecanoyl-sn-glycerol 3-phosphate + H+ => Diphosphate + CDP-1,2-dihexadecanoylglycerol | cytoplasm | 2.7.7.41 | SAP1_RS13700 | -
cardiolipin synthase II (n-C16:0) | CDP-1,2-dihexadecanoylglycerol + Phosphatidylglycerol (dihexadecanoyl, n-C16:0) => H+ + CMP + cardiolipin (tetrahexadecanoyl, n-C16:0) | cytoplasm | - | SAP1_RS35940 | -
Phosphatidylglycerol synthase (n-C16:0) | CDP-1,2-dihexadecanoylglycerol + Glycerol 3-phosphate => CMP + Phosphatidylglycerophosphate (dihexadecanoyl, n-C16:0) + H+ | cytoplasm | 2.7.8.5 | SAP1_RS13105 | -
Phosphatidylinositol synthase (n-C16:0) | CDP-1,2-dihexadecanoylglycerol + myo-Inositol => phosphatidylinositol (dihexadecanoyl, n-C16:0) + CMP + H+ | cytoplasm | - | SAP1_RS35175 | -
Phosphatidylserine syntase (n-C16:0) | CDP-1,2-dihexadecanoylglycerol + L-Serine => H+ + CMP + phosphatidylserine (dihexadecanoyl, n-C16:0) | cytoplasm | 2.7.8.8 | SAP1_RS10135 | -
Phosphatidylserine decarboxylase (n-C16:0) | phosphatidylserine (dihexadecanoyl, n-C16:0) + H+ => CO2 + phosphatidylethanolamine (dihexadecanoyl, n-C16:0) | cytoplasm | 4.1.1.65 | SAP1_RS10130 | -
Phosphatidate phosphatase (n-C16:0) | 1,2-dihexadecanoyl-sn-glycerol 3-phosphate + H2O => 1,2-Diacyl-sn-glycerol (dihexadecanoyl, n-C16:0) + Phosphate | cytoplasm | 3.1.3.4 | - | -
Triacylglycerol synthase (n-C16:0) | Palmitoyl-ACP (n-C16:0ACP) + 1,2-Diacyl-sn-glycerol (dihexadecanoyl, n-C16:0) => Triacylglycerol (trihexadecanoyl, n-C16:0) + acyl carrier protein | cytoplasm | - | - | -
acylphosphatase (C16:0) | Hexadecanoyl-phosphate (n-C16:0) + H2O => Phosphate + 2 H+ + Hexadecanoate (n-C16:0) | cytoplasm | - | SAP1_RS13885 | -
acyl-(acyl carrier protein):phosphate acyltransferase (C16:1) | Phosphate + cis-hexadec-9-enoyl-[acyl-carrier protein] (n-C16:1) + H+ => Hexadecanoyl-phosphate (n-C16:1) + acyl carrier protein | cytoplasm | - | - | -
acyl-phosphate:glycerol-3-phosphate acyltransferase (C16:1) | Hexadecanoyl-phosphate (n-C16:1) + Glycerol 3-phosphate => H+ + Phosphate + 1-hexadec-9-enoyl-sn-glycerol 3-phosphate | cytoplasm | - | - | -
1-hexadec-7-enoyl-sn-glycerol 3-phosphate O-acyltransferase (n-C16:1) | cis-hexadec-9-enoyl-[acyl-carrier protein] (n-C16:1) + 1-hexadec-9-enoyl-sn-glycerol 3-phosphate => 1,2-dihexadec-9-enoyl-sn-glycerol 3-phosphate + acyl carrier protein | cytoplasm | 2.3.1.51 | SAP1_RS37645 or SAP1_RS36620 or SAP1_RS34925 or SAP1_RS31390 or SAP1_RS33630 | -
CDP-diacylglycerol synthetase (n-C16:1) | 1,2-dihexadec-9-enoyl-sn-glycerol 3-phosphate + H+ + CTP => Diphosphate + CDP-1,2-dihexadec-9-enoylglycerol | cytoplasm | 2.7.7.41 | SAP1_RS13700 | -
cardiolipin synthase II (n-C16:1) | Phosphatidylglycerol (dihexadec-9-enoyl, n-C16:1) + CDP-1,2-dihexadec-9-enoylglycerol => H+ + cardiolipin (tetrahexadec-9-enoyl, n-C16:1) + CMP | cytoplasm | - | SAP1_RS35940 | -
Phosphatidylglycerol synthase (n-C16:1) | CDP-1,2-dihexadec-9-enoylglycerol + Glycerol 3-phosphate => Phosphatidylglycerophosphate (dihexadec-9-enoyl, n-C16:1) + CMP + H+ | cytoplasm | 2.7.8.5 | SAP1_RS13105 | -
Phosphatidylinositol synthase (n-C16:1) | myo-Inositol + CDP-1,2-dihexadec-9-enoylglycerol => phosphatidylinositol (dihexadec-9enoyl, n-C16:1) + CMP + H+ | cytoplasm | - | SAP1_RS35175 | -
Phosphatidylserine syntase (n-C16:1) | L-Serine + CDP-1,2-dihexadec-9-enoylglycerol => phosphatidylserine (dihexadec-9-enoyl, n-C16:1) + H+ + CMP | cytoplasm | 2.7.8.8 | SAP1_RS10135 | -
Phosphatidylserine decarboxylase (n-C16:1) | H+ + phosphatidylserine (dihexadec-9-enoyl, n-C16:1) => phosphatidylethanolamine (dihexadec-9enoyl, n-C16:1) + CO2 | cytoplasm | 4.1.1.65 | SAP1_RS10130 | -
Phosphatidate phosphatase (n-C16:1) | 1,2-dihexadec-9-enoyl-sn-glycerol 3-phosphate + H2O => 1,2-Diacyl-sn-glycerol (dihexadec-9-enoyl, n-C16:1) + Phosphate | cytoplasm | - | - | -
Triacylglycerol synthase (n-C16:1) | 1,2-Diacyl-sn-glycerol (dihexadec-9-enoyl, n-C16:1) + cis-hexadec-9-enoyl-[acyl-carrier protein] (n-C16:1) => acyl carrier protein + Triacylglycerol (trihexadec-9-enoyl, n-C16:1) | cytoplasm | - | - | -
acylphosphatase (C16:1) | Hexadecanoyl-phosphate (n-C16:1) + H2O => Phosphate + Hexadecenoate (n-C16:1) + 2 H+ | cytoplasm | - | SAP1_RS13885 | -
acyl-(acyl carrier protein):phosphate acyltransferase (ante-iso-C15:0) | Phosphate + Ante-isopentadecanoyl-ACP (ante-iso-C15:0ACP) + H+ => acyl carrier protein + Ante-isopentadecanoyl-phosphate (ante-iso-C15:0) | cytoplasm | - | - | -
acyl-phosphate:glycerol-3-phosphate acyltransferase (ante-iso-C15:0) | Ante-isopentadecanoyl-phosphate (ante-iso-C15:0) + Glycerol 3-phosphate => Phosphate + H+ + 1-ante-isopentadecanoyl-sn-glycerol 3-phosphate | cytoplasm | - | - | -
1-pentadecanoyl-sn-glycerol 3-phosphate O-acyltransferase (ante-iso-C15:0) | 1-ante-isopentadecanoyl-sn-glycerol 3-phosphate + Ante-isopentadecanoyl-ACP (ante-iso-C15:0ACP) => 1,2-diante-isopentadecanoyl-sn-glycerol 3-phosphate + acyl carrier protein | cytoplasm | - | SAP1_RS37645 or SAP1_RS36620 or SAP1_RS34925 or SAP1_RS31390 or SAP1_RS33630 | -
CDP-diacylglycerol synthetase (ante-iso-C15:0) | CTP + H+ + 1,2-diante-isopentadecanoyl-sn-glycerol 3-phosphate => Diphosphate + CDP-1,2-diante-isopentadecanoylglycerol | cytoplasm | - | SAP1_RS13700 | -
cardiolipin synthase II (ante-iso-C15:0) | CDP-1,2-diante-isopentadecanoylglycerol + Phosphatidylglycerol (diante-isopentadecanoyl, ante-iso-C15:0) => H+ + CMP + cardiolipin (ante-isotetrapentadecanoyl, ante-iso-C15:0) | cytoplasm | - | SAP1_RS35940 | -
Phosphatidylglycerol synthase (ante-iso-C15:0) | Glycerol 3-phosphate + CDP-1,2-diante-isopentadecanoylglycerol => Phosphatidylglycerophosphate (diante-isopentadecanoyl, ante-iso-C15:0) + H+ + CMP | cytoplasm | - | SAP1_RS13105 | -
Phosphatidylinositol synthase (ante-iso-C15:0) | CDP-1,2-diante-isopentadecanoylglycerol + myo-Inositol => H+ + CMP + phosphatidylinositol (diante-isopentadecanoyl, ante-iso-C15:0) | cytoplasm | - | SAP1_RS35175 | -
Phosphatidylserine syntase (ante-iso-C15:0) | CDP-1,2-diante-isopentadecanoylglycerol + L-Serine => CMP + H+ + phosphatidylserine (diante-isopentadecanoyl, ante-iso-C15:0) | cytoplasm | - | SAP1_RS10135 | -
Phosphatidylserine decarboxylase (ante-iso-C15:0) | H+ + phosphatidylserine (diante-isopentadecanoyl, ante-iso-C15:0) => CO2 + phosphatidylethanolamine (diante-isopentadecanoyl, ante-iso-C15:0) | cytoplasm | - | SAP1_RS10130 | -
Phosphatidate phosphatase (ante-iso-C15:0) | H2O + 1,2-diante-isopentadecanoyl-sn-glycerol 3-phosphate => Phosphate + 1,2-Diacyl-sn-glycerol (diante-isopentadecanoyl, ante-iso-C15:0) | cytoplasm | - | - | -
Triacylglycerol synthase (ante-iso-C15:0) | Ante-isopentadecanoyl-ACP (ante-iso-C15:0ACP) + 1,2-Diacyl-sn-glycerol (diante-isopentadecanoyl, ante-iso-C15:0) => acyl carrier protein + Triacylglycerol (triante-isopentadecanoyl, ante-iso-C15:0) | cytoplasm | - | - | -
acylphosphatase (ante-iso-C15:0) | Ante-isopentadecanoyl-phosphate (ante-iso-C15:0) + H2O => 2 H+ + Phosphate + Ante-isopentadecanoate (ante-iso-C15:0) | cytoplasm | - | SAP1_RS13885 | -
acyl-(acyl carrier protein):phosphate acyltransferase (ante-iso-C17:0) | Phosphate + H+ + Ante-isoheptadecanoyl-ACP (ante-iso-C17:0ACP) => Ante-isoheptadecanoyl-phosphate (ante-iso-C17:0) + acyl carrier protein | cytoplasm | - | - | -
acyl-phosphate:glycerol-3-phosphate acyltransferase (ante-iso-C17:0) | Glycerol 3-phosphate + Ante-isoheptadecanoyl-phosphate (ante-iso-C17:0) => 1-ante-isoheptadecanoyl-sn-glycerol 3-phosphate + H+ + Phosphate | cytoplasm | - | - | -
1-heptadecanoyl-sn-glycerol 3-phosphate O-acyltransferase (ante-iso-C17:0) | Ante-isoheptadecanoyl-ACP (ante-iso-C17:0ACP) + 1-ante-isoheptadecanoyl-sn-glycerol 3-phosphate => 1,2-diante-isoheptadecanoyl-sn-glycerol 3-phosphate + acyl carrier protein | cytoplasm | - | SAP1_RS37645 or SAP1_RS36620 or SAP1_RS34925 or SAP1_RS31390 or SAP1_RS33630 | -
CDP-diacylglycerol synthetase (ante-iso-C17:0) | CTP + 1,2-diante-isoheptadecanoyl-sn-glycerol 3-phosphate + H+ => CDP-1,2-diante-isoheptadecanoylglycerol + Diphosphate | cytoplasm | - | SAP1_RS13700 | -
cardiolipin synthase II (ante-iso-C17:0) | CDP-1,2-diante-isoheptadecanoylglycerol + Phosphatidylglycerol (diante-isoheptadecanoyl, ante-iso-C17:0) => H+ + CMP + cardiolipin (ante-isotetraheptadecanoyl, ante-iso-C17:0) | cytoplasm | - | SAP1_RS35940 | -
Phosphatidylglycerol synthase (ante-iso-C17:0) | CDP-1,2-diante-isoheptadecanoylglycerol + Glycerol 3-phosphate => Phosphatidylglycerophosphate (diante-isoheptadecanoyl, ante-iso-C17:0) + H+ + CMP | cytoplasm | - | SAP1_RS13105 | -
Phosphatidylinositol synthase (ante-iso-C17:0) | CDP-1,2-diante-isoheptadecanoylglycerol + myo-Inositol => H+ + phosphatidylinositol (diante-isoheptadecanoyl, ante-iso-C17:0) + CMP | cytoplasm | - | SAP1_RS35175 | -
Phosphatidylserine syntase (ante-iso-C17:0) | CDP-1,2-diante-isoheptadecanoylglycerol + L-Serine => phosphatidylserine (diante-isoheptadecanoyl, ante-iso-C17:0) + CMP + H+ | cytoplasm | - | SAP1_RS10135 | -
Phosphatidylserine decarboxylase (ante-iso-C17:0) | phosphatidylserine (diante-isoheptadecanoyl, ante-iso-C17:0) + H+ => CO2 + phosphatidylethanolamine (diante-isoheptadecanoyl, ante-iso-C17:0) | cytoplasm | - | SAP1_RS10130 | -
Phosphatidate phosphatase (ante-iso-C17:0) | H2O + 1,2-diante-isoheptadecanoyl-sn-glycerol 3-phosphate => 1,2-Diacyl-sn-glycerol (diante-isoheptadecanoyl, ante-iso-C17:0) + Phosphate | cytoplasm | - | - | -
Triacylglycerol synthase (ante-iso-C17:0) | Ante-isoheptadecanoyl-ACP (ante-iso-C17:0ACP) + 1,2-Diacyl-sn-glycerol (diante-isoheptadecanoyl, ante-iso-C17:0) => Triacylglycerol (triante-isoheptadecanoyl, ante-iso-C17:0) + acyl carrier protein | cytoplasm | - | - | -
acylphosphatase (ante-iso-C17:0) | H2O + Ante-isoheptadecanoyl-phosphate (ante-iso-C17:0) => Phosphate + 2 H+ + Ante-isoheptadecanoate (ante-iso-C17:0) | cytoplasm | - | SAP1_RS13885 | -
acyl-(acyl carrier protein):phosphate acyltransferase (iso-C14:0) | Phosphate + H+ + Isomyristoyl-ACP (iso-C14:0ACP) => acyl carrier protein + Isotetradecanoyl-phosphate (iso-C14:0) | cytoplasm | - | - | -
acyl-phosphate:glycerol-3-phosphate acyltransferase (iso-C14:0) | Glycerol 3-phosphate + Isotetradecanoyl-phosphate (iso-C14:0) => H+ + 1-isotetradecanoyl-sn-glycerol 3-phosphate + Phosphate | cytoplasm | - | - | -
1-tetradecanoyl-sn-glycerol 3-phosphate O-acyltransferase (iso-C14:0) | 1-isotetradecanoyl-sn-glycerol 3-phosphate + Isomyristoyl-ACP (iso-C14:0ACP) => 1,2-diisotetradecanoyl-sn-glycerol 3-phosphate + acyl carrier protein | cytoplasm | - | SAP1_RS37645 or SAP1_RS36620 or SAP1_RS34925 or SAP1_RS31390 or SAP1_RS33630 | -
CDP-diacylglycerol synthetase (iso-C14:0) | CTP + 1,2-diisotetradecanoyl-sn-glycerol 3-phosphate + H+ => Diphosphate + CDP-1,2-diisotetradecanoylglycerol | cytoplasm | - | SAP1_RS13700 | -
cardiolipin synthase II (iso-C14:0) | CDP-1,2-diisotetradecanoylglycerol + Phosphatidylglycerol (diisotetradecanoyl, iso-C14:0) => cardiolipin (isotetratetradecanoyl, iso-C14:0) + H+ + CMP | cytoplasm | - | SAP1_RS35940 | -
Phosphatidylglycerol synthase (iso-C14:0) | Glycerol 3-phosphate + CDP-1,2-diisotetradecanoylglycerol => H+ + Phosphatidylglycerophosphate (diisotetradecanoyl, iso-C14:0) + CMP | cytoplasm | - | SAP1_RS13105 | -
Phosphatidylinositol synthase (iso-C14:0) | CDP-1,2-diisotetradecanoylglycerol + myo-Inositol => phosphatidylinositol (diisotetradecanoyl, iso-C14:0) + H+ + CMP | cytoplasm | - | SAP1_RS35175 | -
Phosphatidylserine syntase (iso-C14:0) | L-Serine + CDP-1,2-diisotetradecanoylglycerol => phosphatidylserine (diisotetradecanoyl, iso-C14:0) + CMP + H+ | cytoplasm | - | SAP1_RS10135 | -
Phosphatidylserine decarboxylase (iso-C14:0) | phosphatidylserine (diisotetradecanoyl, iso-C14:0) + H+ => phosphatidylethanolamine (diisotetradecanoyl, iso-C14:0) + CO2 | cytoplasm | - | SAP1_RS10130 | -